Path2Models BMID000000141342: Lipopolysaccharide biosynthesis
Organism: Caulobacter crescentus (strain ATCC 19089 / CB15)
15 reactions and 18 genes.
The model assigns no subsystems; reactions are grouped by the KEGG pathway of their KEGG reaction, so a group may be only a fragment of its pathway. Arrows are two-way because the pipeline did not curate directions.

1. ATP:D-glycero-beta-D-manno-heptose 7-phosphate 1-phosphotransferase (MNXR2785_i), EC 2.7.1.167
   H(+) + D-glycero-beta-D-manno-heptose 1,7-bisphosphate + ADP <=> D-glycero-beta-D-manno-heptose 7-phosphate + ATP  (intracellular)
   Genes: CC_3640
   KEGG R05646

2. ATP:D-glycero-beta-D-manno-heptose 1-phosphate adenylyltransferase (MNXR55602_i), EC 2.7.7.70
   H(+) + D-glycero-beta-D-manno-heptose 1-phosphate + ATP <=> diphosphate(3-) + ADP-D-glycero-D-manno-heptose(2-)  (intracellular)
   Genes: CC_3640
   KEGG R05644

3. ADP-D-glycero-D-manno-heptose 6-epimerase (MNXR55011_i), EC 5.1.3.20
   ADP-D-glycero-D-manno-heptose(2-) <=> ADP-L-glycero-beta-D-manno-heptose  (intracellular)
   Genes: CC_1430 or MetaCyc_CC1430_MONOMER
   KEGG R05176

4. CTP:3-deoxy-D-manno-octulosonate cytidylyltransferase (MNXR3174_i), EC 2.7.7.38
   H(+) + diphosphate(3-) + CMP-3-deoxy-D-manno-octulosonate <=> CTP(3-) + 3-deoxy-D-manno-octulosonate  (intracellular)
   Genes: CC_2934 or MetaCyc_CC2934_MONOMER
   KEGG R03351

5. 3-Deoxy-D-manno-octulosonate-8-phosphate 8-phosphohydrolase (MNXR3175_i), EC 3.1.3.45
   phosphate + 3-deoxy-D-manno-octulosonate <=> 8-phosphonato-3-deoxy-D-manno-oct-2-ulosonate(3-) + H2O  (intracellular)
   KEGG R03350

6. phosphoenolpyruvate:D-arabinose-5-phosphate C-(1-carboxyvinyl)transferase (phosphate-hydrolysing, 2-carboxy-2-oxoethyl-forming) (MNXR3176_i), EC 2.5.1.55, 4.1.2.16
   D-arabinose 5-phosphate + H2O + phosphoenolpyruvate <=> 8-phosphonato-3-deoxy-D-manno-oct-2-ulosonate(3-) + phosphate  (intracellular)
   Genes: CC_1429 or MetaCyc_CC1429_MONOMER
   KEGG R03254

7. R05146 (MNXR37169_i), EC 2.3.1.-
   (KDO)2-(lauroyl)-lipid IVA + holo-[acyl-carrier protein] <=> a dodecanoyl-[acp] + (KDO)2-lipid IVA  (intracellular)
   Genes: CC_2250
   KEGG R05146

8. CMP-3-deoxy-D-manno-oct-2-ulosonate:(KDO)-lipid IVA 3-deoxy-D-manno-oct-2-ulosonate transferase (MNXR3620_i), EC 2.4.99.13
   H(+) + CMP + (KDO)2-lipid IVA <=> (KDO)-lipid IVA + CMP-3-deoxy-D-manno-octulosonate  (intracellular)
   Genes: CC_0302 or MetaCyc_CC0302_MONOMER
   KEGG R05074, R06285

9. CMP-3-deoxy-D-manno-oct-2-ulosonate:lipid IVA 3-deoxy-D-manno-oct-2-ulosonate transferase (MNXR3619_i), EC 2.4.99.12
   H(+) + (KDO)-lipid IVA + CMP <=> lipid IVA(4-) + CMP-3-deoxy-D-manno-octulosonate  (intracellular)
   Genes: CC_0302 or MetaCyc_CC0302_MONOMER
   KEGG R04658

10. ATP:2,3,2',3'-tetrakis(3-hydroxytetradecanoyl)-D-glucosaminyl-beta-D-1,6-glucosaminyl-alpha-phosphate 4-O'-phosphotransferase (MNXR5010_i), EC 2.7.1.130
   H(+) + lipid IVA(4-) + ADP <=> lipid A disaccharide + ATP  (intracellular)
   Genes: CC_0301 or MetaCyc_CC0301_MONOMER
   KEGG R04657

11. UDP-2,3-bis(3-hydroxytetradecanoyl)glucosamine:2,3-bis-(3-hydroxytetradecanoyl)-alpha-D-glucosaminyl-1-phosphate 2,3-bis(3-hydroxytetradecanoyl)-glucosaminyltransferase (MNXR55674_i), EC 2.4.1.182
   H(+) + lipid A disaccharide + UDP <=> UDP-2,3-bis(3-hydroxytetradecanoyl)-D-glucosamine(2-) + lipid X(2-)  (intracellular)
   Genes: CC_1909 or MetaCyc_CC1909_MONOMER
   KEGG R04606

12. UDP-2,3-bis[(3R)-3-hydroxymyristoyl]-alpha-D-glucosamine 2,3-bis[(3R)-3-hydroxymyristoyl]-beta-D-glucosaminyl 1-phosphate phosphohydrolase (MNXR5314_i), EC 3.6.1.54
   2 H(+) + lipid X(2-) + UMP(2-) <=> UDP-2,3-bis(3-hydroxytetradecanoyl)-D-glucosamine(2-) + H2O  (intracellular)
   KEGG R04549

13. (3R)-3-hydroxymyristoyl-[acyl-carrier protein]:UDP-3-O-[(3R)-3-hydroxymyristoyl]-alpha-D-glucosamine N-acetyltransferase (MNXR36061_i), EC 2.3.1.191
   UDP-2,3-bis(3-hydroxytetradecanoyl)-D-glucosamine(2-) + holo-[acyl-carrier protein] <=> (3R)-3-Hydroxytetradecanoyl-[acyl-carrier protein] + UDP-3-O-[(3R)-3-hydroxytetradecanoyl]-D-glucosamine(1-)  (intracellular)
   Genes: CC_1913
   KEGG R04550

14. (R)-3-Hydroxytetradecanoly-[acyl-carrier-protein]:UDP-N-acetyl-glucosamine 3-O-(3-hydroxytetradecanoyl)transferase (MNXR36064_i), EC 2.3.1.129
   UDP-3-O-[(3R)-3-hydroxytetradecanoyl]-N-acetyl-alpha-D-glucosamine + holo-[acyl-carrier protein] <=> (3R)-3-Hydroxytetradecanoyl-[acyl-carrier protein] + UDP-N-acetyl-alpha-D-glucosamine(2-)  (intracellular)
   Genes: CC_1911
   KEGG R04567

15. UDP-3-O-[(3R)-3-hydroxymyristoyl]-N-acetylglucosamine amidohydrolase (MNXR56025_i), EC 3.5.1.108
   H2O + UDP-3-O-[(3R)-3-hydroxytetradecanoyl]-N-acetyl-alpha-D-glucosamine <=> UDP-3-O-[(3R)-3-hydroxytetradecanoyl]-D-glucosamine(1-) + acetate  (intracellular)
   Genes: CC_1985 or MetaCyc_CC1985_MONOMER
   KEGG R04587